Glycolysis / Gluconeogenesis in Lactobacillus sp. UMNPBX7
Subsystem of Lactobacillus sp. UMNPBX7 (Tjmoutinho/Lactobacillus), a genome-scale metabolic model of Lactobacillus sp. UMNPBX7. It holds 19 reactions and 29 genes.
The model file names no subsystems; reactions are grouped by the subsystem or pathway that their identifiers have in BiGG, VMH, KEGG or MetaCyc, so a group may be only a fragment of its pathway.

reaction | equation | compartment | EC | gene rule | PMID
rxn00519_c: ITP:oxaloacetate carboxy-lyase (adding ITP; phosphoenolpyruvate-forming) | Oxaloacetate + ITP <-> CO2 + Phosphoenolpyruvate + IDP | cytosol | 4.1.1.32 | 2042040_._3_._peg_._1468 | -
rxn00148_c: ATP:pyruvate 2-O-phosphotransferase | ATP + Pyruvate <-> ADP + Phosphoenolpyruvate + H+ | cytosol | 2.7.1.40 | 2042040_._3_._peg_._1344 | -
rxn00459_c: 2-phospho-D-glycerate hydro-lyase (phosphoenolpyruvate-forming) | 2-Phospho-D-glycerate <-> H2O + Phosphoenolpyruvate | cytosol | 4.2.1.11 | 2042040_._3_._peg_._690 | -
rxn00781_c: D-Glyceraldehyde-3-phosphate:NAD+ oxidoreductase(phosphorylating) | NAD + Phosphate + Glyceraldehyde3-phosphate <-> NADH + H+ + 1,3-Bisphospho-D-glycerate | cytosol | 1.2.1.12, 1.2.1.59 | 2042040_._3_._peg_._1381 | -
rxn01100_c: ATP:3-phospho-D-glycerate 1-phosphotransferase | ATP + 3-Phosphoglycerate <-> ADP + 1,3-Bisphospho-D-glycerate | cytosol | 2.7.2.3 | 2042040_._3_._peg_._1382 | -
rxn01216_c: 3-phospho-D-glycerate 1,2-phosphomutase | H+ + 1,3-Bisphospho-D-glycerate <-> DPG | cytosol | 5.4.2.1, 5.4.2.4 | 2042040_._3_._peg_._1563 | -
rxn00305_c: GTP:oxaloacetate carboxy-lyase (adding GTP;phosphoenolpyruvate-forming) | Oxaloacetate + GTP -> CO2 + GDP + Phosphoenolpyruvate | cytosol | 4.1.1.32 | 2042040_._3_._peg_._1468 | -
rxn00499_c: (S)-Lactate:NAD+ oxidoreductase | NAD + L-Lactate <-> NADH + Pyruvate + H+ | cytosol | 1.1.1.27 | (2042040_._3_._peg_._1646 or 2042040_._3_._peg_._1764 or 2042040_._3_._peg_._1809 or 2042040_._3_._peg_._1880 or 2042040_._3_._peg_._342 or 2042040_._3_._peg_._384 or 2042040_._3_._peg_._71) or (2042040_._3_._peg_._1646 or 2042040_._3_._peg_._1764 or 2042040_._3_._peg_._1809 or 2042040_._3_._peg_._1880 or 2042040_._3_._peg_._342 or 2042040_._3_._peg_._384 or 2042040_._3_._peg_._71) | -
rxn00011_c: pyruvate:thiamin diphosphate acetaldehydetransferase (decarboxylating) | Pyruvate + TPP + H+ -> CO2 + 2-Hydroxyethyl-ThPP | cytosol | 1.2.4.1, 2.2.1.6, 4.1.1.1 | 2042040_._3_._peg_._115 or (2042040_._3_._peg_._16 and 2042040_._3_._peg_._17) | -
rxn02342_c: 2-(alpha-Hydroxyethyl)thiamine diphosphate:lipoamide | Lipoamide + 2-Hydroxyethyl-ThPP <-> TPP + S-Acetyldihydrolipoamide | cytosol | 1.2.4.1 | 2042040_._3_._peg_._16 and 2042040_._3_._peg_._17 | -
rxn01871_c: acetyl-CoA:enzyme N6-(dihydrolipoyl)lysine S-acetyltransferase | Acetyl-CoA + Dihydrolipoamide <-> CoA + S-Acetyldihydrolipoamide | cytosol | 2.3.1.12 | 2042040_._3_._peg_._18 | -
rxn00747_c: D-glyceraldehyde-3-phosphate aldose-ketose-isomerase | Glyceraldehyde3-phosphate <-> Glycerone-phosphate | cytosol | 5.3.1.1 | 2042040_._3_._peg_._1847 or 2042040_._3_._peg_._689 or 2042040_._3_._peg_._833 | -
rxn01106_c: 2-Phospho-D-glycerate 2,3-phosphomutase | 2-Phospho-D-glycerate <-> 3-Phosphoglycerate | cytosol | 5.4.2.1, 5.4.2.11, 5.4.2.12 | 2042040_._3_._peg_._1932 or 2042040_._3_._peg_._554 | -
rxn00543_c: Ethanol:NAD+ oxidoreductase | NAD + Ethanol <-> NADH + H+ + Acetaldehyde | cytosol | 1.1.1.1, 1.1.1.71 | (2042040_._3_._peg_._105 or 2042040_._3_._peg_._44 or 2042040_._3_._peg_._64) or (2042040_._3_._peg_._105 or 2042040_._3_._peg_._44 or 2042040_._3_._peg_._64) | -
rxn00704_c: alpha-D-Glucose 1-phosphate 1,6-phosphomutase | Glucose-1-phosphate <-> D-glucose-6-phosphate | cytosol | 5.4.2.2, 5.4.2.5 | 2042040_._3_._peg_._884 | -
rxn01977_c: alpha-D-Glucose 6-phosphate ketol-isomerase | D-glucose-6-phosphate <-> beta-D-Glucose 6-phosphate | cytosol | 5.1.3.15, 5.3.1.9 | 2042040_._3_._peg_._721 | -
rxn02380_c: beta-D-Glucose 6-phosphate ketol-isomerase | beta-D-Glucose 6-phosphate <-> D-fructose-6-phosphate | cytosol | 5.3.1.9 | 2042040_._3_._peg_._721 | -
rxn01169_c: ATP:beta-D-glucose 6-phosphotransferase | ATP + beta-D-Glucose <-> ADP + H+ + beta-D-Glucose 6-phosphate | cytosol | 2.7.1.1, 2.7.1.2 | 2042040_._3_._peg_._479 | -
rxn01171_c: D-glucose 1-epimerase | D-Glucose <-> beta-D-Glucose | cytosol | 5.1.3.3 | 2042040_._3_._peg_._59 | -

Genes: 2042040_._3_._peg_._16, 2042040_._3_._peg_._17, 2042040_._3_._peg_._1468, 2042040_._3_._peg_._1344, 2042040_._3_._peg_._1381, 2042040_._3_._peg_._721, 2042040_._3_._peg_._1646, 2042040_._3_._peg_._1764, 2042040_._3_._peg_._1809, 2042040_._3_._peg_._1880, 2042040_._3_._peg_._342, 2042040_._3_._peg_._384, 2042040_._3_._peg_._71, 2042040_._3_._peg_._1847, 2042040_._3_._peg_._689, 2042040_._3_._peg_._833, 2042040_._3_._peg_._18, 2042040_._3_._peg_._479, 2042040_._3_._peg_._1382, 2042040_._3_._peg_._1932, 2042040_._3_._peg_._554, 2042040_._3_._peg_._105, 2042040_._3_._peg_._44, 2042040_._3_._peg_._64, 2042040_._3_._peg_._115, 2042040_._3_._peg_._690, 2042040_._3_._peg_._1563, 2042040_._3_._peg_._884, 2042040_._3_._peg_._59